Glycine, serine, alanine, and threonine metabolism in Staphylococcus epidermidis NIHLM003
Subsystem of AGORA2 Staphylococcus epidermidis NIHLM003, a genome-scale metabolic model of Staphylococcus epidermidis NIHLM003, version 2.01. It holds 22 reactions and 30 genes.

reaction | equation | compartment | EC | gene rule | PMID
aspartate kinase, irreversible | L-aspartate + ATP → 4-Phospho-L-aspartate + ADP | cytosol | - | 979218.3.1105.peg or 979218.3.665.peg | -
aspartate-semialdehyde dehydrogenase | L-Aspartate 4-semialdehyde + NADP+ + phosphate ⇌ 4-Phospho-L-aspartate + H+ + NADPH | cytosol | 1.2.1.11 | 979218.3.666_2.peg | -
choline dehydrogenase | Choline + NAD+ → betaine aldehyde + H+ + NADH | cytosol | 1.1.1.-, 1.1.1.1 | HMPREF9976_RS09515 or (WP_001832329.1 or HMPREF9976_RS12090 or WP_002495162.1 or HMPREF9976_RS05360 or HMPREF9976_RS10840) | -
betaine-aldehyde dehydrogenase | betaine aldehyde + H2O + NAD+ → glycine betaine + 2 H+ + NADH | cytosol | 1.2.1.8 | HMPREF9976_RS09520 | -
betaine-aldehyde dehydrogenase | betaine aldehyde + H2O + NADP+ → glycine betaine + 2 H+ + NADPH | cytosol | 1.2.1.8 | HMPREF9976_RS09520 | -
glycerate dehydrogenase | H+ + 3-hydroxypyruvate + NADH ⇌ D-glycerate + NAD+ | cytosol | 1.1.1.29 | (HMPREF9976_RS02045 or HMPREF9976_RS00815) or (HMPREF9976_RS00815 or HMPREF9976_RS02045) or (HMPREF9976_RS02045 or HMPREF9976_RS00815) | -
Glycerate dehydrogenase (NADP) | H+ + 3-hydroxypyruvate + NADPH ⇌ D-glycerate + NADP+ | cytosol | 1.1.1.79, 1.1.1.81 | (HMPREF9976_RS00815 or HMPREF9976_RS02045) or (HMPREF9976_RS02045 or HMPREF9976_RS00815) | -
homoserine dehydrogenase (NADH) | L-homoserine + NAD+ ⇌ L-Aspartate 4-semialdehyde + H+ + NADH | cytosol | 1.1.1.3 | 979218.3.1104.peg | -
homoserine dehydrogenase (NADPH) | L-homoserine + NADP+ ⇌ L-Aspartate 4-semialdehyde + H+ + NADPH | cytosol | 1.1.1.3 | 979218.3.1104.peg | -
homoserine kinase | ATP + L-homoserine → ADP + H+ + O-phosphonato-L-homoserine(2-) | cytosol | 2.7.1.39 | 979218.3.1102_6.peg | -
Threonine Synthase | H2O + O-phosphonato-L-homoserine(2-) → phosphate + L-threonine | cytosol | 4.2.3.1 | 979218.3.1103.peg | -
Threonine aldolase | L-threonine → Acetaldehyde + Glycine | cytosol | - | 979218.3.1117.peg | -
glycine-cleavage complex | Glycine + H+ + Lipoylprotein → S-Aminomethyldihydrolipoylprotein + CO2 | cytosol | 1.4.4.2 | HMPREF9976_RS08490 or HMPREF9976_RS08485 | -
glycine cleavage complex | S-Aminomethyldihydrolipoylprotein + 5,6,7,8-Tetrahydrofolate → Dihydrolipolprotein + 5,10-Methylenetetrahydrofolate + Ammonium | cytosol | 2.1.2.10 | (HMPREF9976_RS08480 and HMPREF9976_RS01915) or (HMPREF9976_RS02805 or purN [WP_001831672.1]) | -
glycine-cleavage complex | Dihydrolipolprotein + NAD+ → H+ + Lipoylprotein + NADH | cytosol | 1.8.1.4 | WP_032605974.1 or (unknown gene and HMPREF9976_RS01915) or (HMPREF9976_RS08485 and HMPREF9976_RS01915 and HMPREF9976_RS08490) | -
Glycine Hydroxymethyltransferase, Reversible | L-serine + 5,6,7,8-Tetrahydrofolate ⇌ Glycine + H2O + 5,10-Methylenetetrahydrofolate | cytosol | 2.1.2.1 | 979218.3.2040.peg | -
L-threonine dehydrogenase | NAD+ + L-threonine → L-2-amino-3-oxobutanoic acid + H+ + NADH | cytosol | 1.1.1.103 | 979218.3.449.peg | -
L-Threonine Deaminase | L-threonine → 2-Oxobutanoate + Ammonium | cytosol | 4.3.1.19 | 979218.3.1563_3.peg | -
3-Phospho-D-glycerateNAD+ 2-oxidoreductase | 3-Phospho-D-glycerate + NAD+ ⇌ 3-phosphonatooxypyruvate(3-) + H+ + NADH | cytosol | 1.1.1.95 | 979218.3.1451.peg | -
Phosphoserine Transaminase | 3-phosphonatooxypyruvate(3-) + L-glutamate → 2-Oxoglutarate + O-Phospho-L-serine | cytosol | 2.6.1.52 | 979218.3.975_3.peg | -
Phosphoserine Phosphatase (L-Serine) | H2O + O-Phospho-L-serine → phosphate + L-serine | cytosol | 3.1.3.3 | 979218.3.977_4.peg | -
L-Serine hydro-lyase (adding homocysteine) | Hydrogen sulfide + L-serine → L-cysteine + H2O | cytosol | - | HMPREF9976_RS01360 | -